MAG9 (Sahak212/metabolic_models): pyruvate fermentation to (S)-acetoin
Organism: an organism or community that the file does not name
7 reactions and 1 gene.

- H+ + 2 Pyruvate => CO2 + ALCTT in the cytosol. pyruvate:pyruvate acetaldehydetransferase (decarboxylating) (EC 2.2.1.6, 4.1.3.18), encoded by contig_422_pilon_pilon_129124_130785.
- ALCTT + TPP <=> Pyruvate + 2-Hydroxyethyl-ThPP in the cytosol. 2-Acetolactate pyruvate-lyase (carboxylating) (EC 2.2.1.6, 4.1.3.18), encoded by contig_422_pilon_pilon_129124_130785.
- H+ + Pyruvate + TPP => CO2 + 2-Hydroxyethyl-ThPP in the cytosol. pyruvate:thiamin diphosphate acetaldehydetransferase (decarboxylating) (EC 2.2.1.6, 4.1.3.18), encoded by contig_422_pilon_pilon_129124_130785.
- 2-Hydroxyethyl-ThPP + 2-Oxobutyrate <=> TPP + 2-Aceto-2-hydroxybutanoate in the cytosol. (S)-2-Aceto-2-hydroxybutanoate pyruvate-lyase (carboxylating) (EC 2.2.1.6, 4.1.3.18), encoded by contig_422_pilon_pilon_129124_130785.
- TPP + (2S)-2-hydroxy-2-methyl-3-oxobutanoate <=> Pyruvate + 2-Hydroxyethyl-ThPP in the cytosol. (S)-2-Acetolactate pyruvate-lyase (carboxylating) (EC 2.2.1.6, 4.1.3.18), encoded by contig_422_pilon_pilon_129124_130785.
- H+ + Pyruvate + 2-Oxobutyrate => CO2 + 2-Aceto-2-hydroxybutanoate in the cytosol. pyruvate:2-oxobutanoate acetaldehydetransferase (decarboxylating) (EC 2.2.1.6, 4.1.3.18), encoded by contig_422_pilon_pilon_129124_130785.
- H+ + 2 Pyruvate => CO2 + (2S)-2-hydroxy-2-methyl-3-oxobutanoate in the cytosol. pyruvate:pyruvate acetaldehydetransferase (decarboxylating) (EC 2.2.1.6, 4.1.3.18), encoded by contig_422_pilon_pilon_129124_130785.